Valine, leucine and isoleucine degradation in Streptomyces griseus subsp. griseus NBRC 13350
Subsystem of KBase model GCF_000010605.1, a genome-scale metabolic model of Streptomyces griseus subsp. griseus NBRC 13350. It holds 26 reactions and 41 genes.
The model file names no subsystems; reactions are grouped by the subsystem or pathway that their identifiers have in BiGG, VMH, KEGG or MetaCyc, so a group may be only a fragment of its pathway.

1. (2S,3S)-3-hydroxy-2-methylbutanoyl-CoA:NAD+ oxidoreductase, EC 1.1.1.178, 1.1.1.35
   NAD + 2-methyl-3-hydroxy-butyryl-CoA <=> NADH + H+ + 2-Methylacetoacetyl-CoA  (cytosol)
   Genes: SGR_RS04815 and SGR_RS08045 and SGR_RS33235 and SGR_RS29650 and SGR_RS07230 and SGR_RS05680 and SGR_RS10575 and SGR_RS33230
   KEGG R04203

2. acetyl-CoA:propanoyl-CoA 2-C-acetyltransferase, EC 2.3.1.16, 2.3.1.9
   Acetyl-CoA + Propionyl-CoA <=> CoA + 2-Methylacetoacetyl-CoA  (cytosol)
   Genes: SGR_RS07225 and SGR_RS22110 and SGR_RS10505 and SGR_RS27400 and SGR_RS20935 and SGR_RS04820
   KEGG R00927

3. 2-methylpropanoyl-CoA:enzyme N6-(dihydrolipoyl)lysine S-(2-methylpropanoyl)transferase, EC 2.3.1.168
   Dihydrolipoamide + Isobutyryl-CoA <=> CoA + S-(2-Methylpropionyl)-dihydrolipoamide  (cytosol)
   Genes: SGR_RS18655 and SGR_RS26575 and SGR_RS18570
   KEGG R02662

4. rxn07431, EC 1.2.4.4
   Lipoamide + 2-Methyl-1-hydroxypropyl-TPP <=> TPP + S-(2-Methylpropionyl)-dihydrolipoamide  (cytosol)
   Genes: SGR_RS18565 and SGR_RS18560
   KEGG R07600

5. rxn07434, EC 1.2.4.4
   TPP + H+ + 3MOP => CO2 + 2-Methyl-1-hydroxybutyl-TPP  (cytosol)
   Genes: SGR_RS18565 and SGR_RS18560
   KEGG R07603

6. rxn07435, EC 1.2.4.4
   Lipoamide + 2-Methyl-1-hydroxybutyl-TPP <=> TPP + S-(2-Methylbutanoyl)-dihydrolipoamide-E  (cytosol)
   Genes: SGR_RS18565 and SGR_RS18560
   KEGG R07604

7. rxn07433, EC 1.2.4.4
   Lipoamide + 3-Methyl-1-hydroxybutyl-TPP <=> TPP + S-(3-Methylbutanoyl)-dihydrolipoamide-E  (cytosol)
   Genes: SGR_RS18565 and SGR_RS18560
   KEGG R07602

8. rxn07430, EC 1.2.4.4
   TPP + H+ + 3-Methyl-2-oxobutanoate => CO2 + 2-Methyl-1-hydroxypropyl-TPP  (cytosol)
   Genes: SGR_RS18565 and SGR_RS18560
   KEGG R07599

9. rxn07432, EC 1.2.4.4
   TPP + H+ + 4MOP <=> CO2 + 3-Methyl-1-hydroxybutyl-TPP  (cytosol)
   Genes: SGR_RS18565 and SGR_RS18560
   KEGG R07601

10. 3-methylbutanoyl-CoA:enzyme N6-(dihydrolipoyl)lysine S-(3-methylbutanoyl)transferase, EC 2.3.1.168
   Dihydrolipoamide + Isovaleryl-CoA <=> CoA + S-(3-Methylbutanoyl)-dihydrolipoamide-E  (cytosol)
   Genes: SGR_RS18655 and SGR_RS26575 and SGR_RS18570
   KEGG R04097

11. (S)-2-methylbutanoyl-CoA:enzyme N6-(dihydrolipoyl)lysine S-(2-methylbutanoyl)transferase, EC 2.3.1.168
   Dihydrolipoamide + 2-Methylbutyryl-CoA <=> CoA + S-(2-Methylbutanoyl)-dihydrolipoamide-E  (cytosol)
   Genes: SGR_RS18655 and SGR_RS26575 and SGR_RS18570
   KEGG R03174

12. (S)-3-Hydroxy-3-methylglutaryl-CoA hydro-lyase (trans-3-methylglutaconyl-CoA-forming), EC 4.2.1.18
   HMG-CoA <=> H2O + 3-Methylglutaconyl-CoA  (cytosol)
   Genes: SGR_RS12885 and SGR_RS15285
   KEGG R02085

13. 3-Methylcrotonoyl-CoA:carbon-dioxide ligase (ADP-forming), EC 6.4.1.4
   ATP + H2CO3 + Dimethylacryloyl-CoA <=> ADP + Phosphate + H+ + 3-Methylglutaconyl-CoA  (cytosol)
   Genes: (SGR_RS15300 and SGR_RS23690) or (SGR_RS15305 and SGR_RS23695)
   KEGG R04138

14. L-Isoleucine:2-oxoglutarate aminotransferase, EC 2.6.1.42
   2-Oxoglutarate + L-Isoleucine <=> L-Glutamate + 3MOP  (cytosol)
   Genes: SGR_RS28530 and SGR_RS09750
   KEGG R02199

15. L-Valine:2-oxoglutarate aminotransferase, EC 2.6.1.42, 2.6.1.6
   2-Oxoglutarate + L-Valine <=> L-Glutamate + 3-Methyl-2-oxobutanoate  (cytosol)
   Genes: SGR_RS28530 and SGR_RS09750
   KEGG R01214

16. L-Leucine:2-oxoglutarate aminotransferase, EC 2.6.1.42, 2.6.1.6, 2.6.1.67
   2-Oxoglutarate + L-Leucine <=> L-Glutamate + 4MOP  (cytosol)
   Genes: SGR_RS28530 and SGR_RS09750
   KEGG R01090

17. L-leucine:NAD+ oxidoreductase(deaminating), EC 1.4.1.9
   H2O + NAD + L-Leucine <=> NADH + NH3 + H+ + 4MOP  (cytosol)
   Genes: SGR_RS19205
   KEGG R01088

18. L-Valine:NAD+ oxidoreductase(deaminating), EC 1.4.1.-, 1.4.1.23, 1.4.1.9
   H2O + NAD + L-Valine <=> NADH + NH3 + H+ + 3-Methyl-2-oxobutanoate  (cytosol)
   Genes: SGR_RS19205
   KEGG R01434

19. (S)-3-Hydroxyisobutyryl-CoA hydro-lyase, EC 4.2.1.17
   H2O + Methacrylyl-CoA <=> (S)-3-Hydroxyisobutyryl-CoA  (cytosol)
   Genes: SGR_RS05945 or (SGR_RS10255 and SGR_RS15040 and SGR_RS07230 and SGR_RS07675 and SGR_RS34125)
   KEGG R04224

20. (S)-3-Hydroxyisobutyryl-CoA hydrolase, EC 3.1.2.4
   H2O + (S)-3-Hydroxyisobutyryl-CoA => CoA + H+ + 3-Hydroxyisobutyrate  (cytosol)
   Genes: SGR_RS01540 and SGR_RS05935
   KEGG R05064

21. (2S,3S)-3-Hydroxy-2-methylbutanoyl-CoA hydro-liase, EC 4.2.1.17
   2-methyl-3-hydroxy-butyryl-CoA <=> H2O + Tiglyl-CoA  (cytosol)
   Genes: (SGR_RS10255 and SGR_RS15040 and SGR_RS07230 and SGR_RS07675 and SGR_RS34125) or SGR_RS04815
   KEGG R04204

22. Branched-chain acyl-CoA dehydrogenase, EC 1.3.99.12
   FADH2 + Tiglyl-CoA => FAD + H+ + 2-Methylbutyryl-CoA  (cytosol)
   Genes: SGR_RS05930

23. Methylmalonyl-CoA epimerase, EC 5.1.99.1
   L-methylmalonyl-CoA <=> D-methylmalonyl-CoA  (cytosol)
   Genes: SGR_RS10510
   KEGG R02765

24. 3-Methylbutanoyl-CoA:(acceptor) 2,3-oxidoreductase, EC 1.3.8.4, 1.3.99.10, 1.3.99.3
   FADH2 + Dimethylacryloyl-CoA => FAD + H+ + Isovaleryl-CoA  (cytosol)
   Genes: SGR_RS23680
   KEGG R04095

25. L-Alanine:3-oxopropanoate aminotransferase, EC 2.6.1.18
   L-Alanine + 3-Oxo-2-methylpropanoate <=> Pyruvate + L-3-Amino-isobutyrate  (cytosol)
   Genes: SGR_RS09060
   KEGG R04187

26. (R)-Methylmalonyl-CoA CoA-carbonylmutase, EC 5.4.99.2
   L-methylmalonyl-CoA <=> Succinyl-CoA  (cytosol)
   Genes: SGR_RS10415 and SGR_RS33685
   KEGG R00833

Genes: SGR_RS18565, SGR_RS18560, SGR_RS01540, SGR_RS05935, SGR_RS05930, SGR_RS04815, SGR_RS08045, SGR_RS33235, SGR_RS29650, SGR_RS07230, SGR_RS05680, SGR_RS10575, SGR_RS33230, SGR_RS18655, SGR_RS26575, SGR_RS18570, SGR_RS12885, SGR_RS15285, SGR_RS28530, SGR_RS09750, SGR_RS19205, SGR_RS05945, SGR_RS10255, SGR_RS15040, SGR_RS07675, SGR_RS34125, SGR_RS10510, SGR_RS23680, SGR_RS09060, SGR_RS10415, SGR_RS33685, SGR_RS15300, SGR_RS23690, SGR_RS15305, SGR_RS23695, SGR_RS07225, SGR_RS22110, SGR_RS10505, SGR_RS27400, SGR_RS20935, SGR_RS04820